Lactobacillus salivarius strain gul2 (Tjmoutinho/Lactobacillus): Propanoate metabolism
Organism: Ligilactobacillus salivarius
8 reactions and 10 genes.
The model file names no subsystems; reactions are grouped by the subsystem or pathway that their identifiers have in BiGG, VMH, KEGG or MetaCyc, so a group may be only a fragment of its pathway.

- Pyruvate + D-methylmalonyl-CoA ⇌ Oxaloacetate + Propionyl-CoA in the cytosol. (S)-2-Methyl-3-oxopropanoyl-CoA:pyruvate carboxyltransferase (EC 2.1.3.1), encoded by 1624__SBML_DOT8SBML_DOT__peg_._1798.
- Pyruvate + Malonyl-CoA ⇌ Acetyl-CoA + Oxaloacetate in the cytosol. Malonyl-CoA:pyruvate carboxytransferase (EC 2.1.3.1), encoded by 1624__SBML_DOT8SBML_DOT__peg_._1798.
- CoA + 2-Oxobutyrate ⇌ Formate + Propionyl-CoA in the cytosol. propanoyl-CoA:formate C-propanoyltransferase (EC 2.3.1.-, 2.3.1.54), encoded by 1624__SBML_DOT8SBML_DOT__peg_._1471.
- Phosphate + Propionyl-CoA ⇌ CoA + Propionyl phosphate in the cytosol. propanoyl-CoA:phosphate propanoyltransferase (EC 2.3.1.-, 2.3.1.222, 2.3.1.8), encoded by 1624__SBML_DOT8SBML_DOT__peg_._645.
- ATP + Propionate ⇌ ADP + Propionyl phosphate in the cytosol. ATP:propanoate phosphotransferase (EC 2.7.2.1, 2.7.2.15), encoded by 1624__SBML_DOT8SBML_DOT__peg_._607 or 1624__SBML_DOT8SBML_DOT__peg_._800.
- NADP + CoA + 3-Oxopropanoate ⇌ NADPH + H+ + Malonyl-CoA in the cytosol. 3-oxopropanoate:NADP+ oxidoreductase (CoA-malonylating) (EC 1.2.1.-, 1.2.1.18, 1.2.1.75), encoded by 1624__SBML_DOT8SBML_DOT__peg_._1857.
- H2O + D-methylmalonyl-CoA ⇌ CoA + H+ + Methylmalonate in the cytosol. (S)-Methylmalonyl-CoA hydrolase (EC 3.1.2.17), encoded by 1624__SBML_DOT8SBML_DOT__peg_._1192.
- NAD + 2-Hydroxybutyrate ⇌ NADH + H+ + 2-Oxobutyrate in the cytosol. 2-Hydroxybutyrate:NAD+ oxidoreductase (EC 1.1.1.27), encoded by 1624__SBML_DOT8SBML_DOT__peg_._1076 or 1624__SBML_DOT8SBML_DOT__peg_._212 or 1624__SBML_DOT8SBML_DOT__peg_._848.